Acarbose and validamycin biosynthesis - Chlorobium phaeobacteroides DSM 266
KEGG pathway cph00525
Organism: Chlorobium phaeobacteroides DSM 266 (Prokaryotes > Bacteria > Chlorobiota > Chlorobium)
Projected from a reference pathway through KEGG orthologs, so not all of it need apply to this organism.
Class: Metabolism > Biosynthesis of other secondary metabolites

Reactions
* D-Glucose 1-phosphate => dTDP-glucose. dTTP + D-Glucose 1-phosphate <=> Diphosphate + dTDP-glucose (R02328, EC 2.7.7.24). Catalysed by glucose-1-phosphate thymidylyltransferase: Cpha266_0923, Cpha266_1998.
* dTDP-glucose => dTDP-4-oxo-6-deoxy-D-glucose. dTDP-glucose <=> dTDP-4-oxo-6-deoxy-D-glucose + H2O (R06513, EC 4.2.1.46). Catalysed by dTDP-glucose 4,6-dehydratase: Cpha266_1995.

Compounds on the reference map, across all species
D-Glucose 1-phosphate; dTDP-glucose; dTDP-4-amino-4,6-dideoxy-D-glucose; Acarbose; dTDP-4-oxo-6-deoxy-D-glucose; Validamycin A; 2-epi-5-epi-Valiolone; 2-epi-5-epi-Valiolone 7-phosphate; 5-epi-Valiolone 7-phosphate; 5-epi-Valiolone; 2-Keto-5-epi-valiolone; Valienone; Valienone 7-phosphate; Salbostatin; Cetoniacytone A; Validoxylamine A; alpha-D-Sedoheptulopyranose 7-phosphate; Acarbose 7IV-phosphate; 5-epi-Valiolol 7-phosphate; 1-epi-Valienol 7-phosphate; 1,7-Diphospho-1-epi-valienol; NDP-1-epi-valienol 7-phosphate; dTDP-acarviose-7-phosphate; 1-epi-Valienol 1-phosphate; NDP-1-epi-valienol; Salbostatin 6'-phosphate; Validamine 7-phosphate; Validone 7-phosphate; Validoxylamine A 7'-phosphate; 2-Amino-5-epi-valiolone; 2-Aminovalienone; Cetoniacytone B; Validamycin B; Valienol 1-phosphate; GDP-valienol; Valienol 7-phosphate

Related pathways
* Pentose phosphate pathway; Amino sugar and nucleotide sugar metabolism
